# Phenylalanine, tyrosine and tryptophan biosynthesis - Microbacterium sp. J1-1
KEGG pathway micj00400
Organism: Microbacterium sp. J1-1 (Prokaryotes > Bacteria > Actinomycetota > Microbacterium)
Genes are placed on KEGG's reference pathway by orthology. The organism may not use every step.
Only part of this genome's gene assignments is listed here.
Class: Metabolism > Amino acid metabolism

Reactions:
* 2-Dehydro-3-deoxy-D-arabino-heptonate 7-phosphate => 3-Dehydroquinate. 2-Dehydro-3-deoxy-D-arabino-heptonate 7-phosphate <=> 3-Dehydroquinate + Orthophosphate (R03083, EC 4.2.3.4). Catalysed by 3-dehydroquinate synthase: aroB (LRQ07_08930).
* Shikimate 3-phosphate <=> 5-O-(1-Carboxyvinyl)-3-phosphoshikimate. Phosphoenolpyruvate + Shikimate 3-phosphate <=> Orthophosphate + 5-O-(1-Carboxyvinyl)-3-phosphoshikimate (R03460, EC 2.5.1.19). Catalysed by 3-phosphoshikimate 1-carboxyvinyltransferase: aroA (LRQ07_06720).
* Indoleglycerol phosphate <=> L-Tryptophan. L-Serine + Indoleglycerol phosphate <=> L-Tryptophan + D-Glyceraldehyde 3-phosphate + H2O (R02722, EC 4.2.1.20). Catalysed by tryptophan synthase alpha chain: trpA (LRQ07_08790).
* Prephenate => Phenylpyruvate. Prephenate <=> Phenylpyruvate + H2O + CO2 (R01373, EC 4.2.1.51). Catalysed by prephenate dehydratase: pheA (LRQ07_15130).
* L-Arogenate => L-Phenylalanine. L-Arogenate <=> L-Phenylalanine + H2O + CO2 (R00691, EC 4.2.1.51). Catalysed by prephenate dehydratase: pheA.
* Indoleglycerol phosphate <=> Indole. Indoleglycerol phosphate <=> Indole + D-Glyceraldehyde 3-phosphate (R02340, EC 4.2.1.20). Catalysed by tryptophan synthase alpha chain: trpA.
* Indole => L-Tryptophan. L-Serine + Indole <=> L-Tryptophan + H2O (R00674, EC 4.2.1.20). Catalysed by tryptophan synthase alpha chain: trpA.

Modules complete in this genome:
* Shikimate pathway, phosphoenolpyruvate + erythrose-4P => chorismate (M00022)
